Reactions with no subsystem in Saccharomyces cerevisiae S288C (part 1 of 19)
Subsystem of ecYeastGEM_Std (SysBioChalmers/workshops), a genome-scale metabolic model of Saccharomyces cerevisiae S288C. It holds 4168 reactions and 1104 genes.

1. 1,6-beta-glucan synthase
   UDP-D-glucose [cytoplasm] → (1->6)-beta-D-glucan [cell envelope] + H+ [cytoplasm] + UDP [cytoplasm]
   Genes: SKN1 [YGR143W] or KRE6 [YPR159W]

2. carbohydrate pseudoreaction
   0.818061 (1->3)-beta-D-glucan [cell envelope] + 0.273328 (1->6)-beta-D-glucan [cell envelope] + 0.394995 glycogen [cytoplasm] + 0.776994 mannan [cytoplasm] + 0.151124 trehalose [cytoplasm] → carbohydrate [cytoplasm]

3. biomass pseudoreaction
   57.2471 ATP + 57.2471 H2O + lipid + 0.00099 riboflavin + 0.02 sulphate + 1e-06 heme a + protein + carbohydrate + RNA + DNA → 57.2471 ADP + biomass + 57.2471 H+ + 57.2471 phosphate  (cytoplasm)

4. 4-hydroxybenzoate formation
   4-hydroxybenzoyl-CoA + H2O → 4-hydroxybenzoate + CoA + H+  (mitochondrion)

5. 4-hydroxybenzoate transport (reversible)
   4-hydroxybenzoate [mitochondrion] → 4-hydroxybenzoate [cytoplasm]

6. 4-hydroxybenzoate transport
   4-hydroxybenzoate [cytoplasm] → 4-hydroxybenzoate [mitochondrion]

7. glycine C-acetyltransferase
   CoA + L-2-amino-3-oxobutanoate → acetyl-CoA + L-glycine  (cytoplasm)

8. acetyl-CoA transport
   acetyl-CoA [cytoplasm] → acetyl-CoA [nucleus]

9. acetyl-CoA transport (reversible)
   acetyl-CoA [nucleus] → acetyl-CoA [cytoplasm]

10. spermidine acetyltransferase
   acetyl-CoA + spermidine → CoA + H+ + N(1)-acetylspermidine  (cytoplasm)

11. Amino-Acid N-Acetyltransferase (reversible)
   acetyl-CoA + L-cysteine → CoA + H+ + N-acetyl-L-cysteine  (cytoplasm)

12. Amino-Acid N-Acetyltransferase
   CoA + H+ + N-acetyl-L-cysteine → acetyl-CoA + L-cysteine  (cytoplasm)

13. alcohol acetyltransferase (2-methylbutanol) (arm)
   2-methylbutanol + acetyl-CoA → pmet_r_0158  (cytoplasm)
   Genes: ATF2 [YGR177C] or ATF1 [YOR377W]

14. alcohol acetyltransferase (2-methylbutanol) (No1)
   pmet_r_0158 + 7.1408e-08 prot_P53296 → 2-methylbutyl acetate + CoA  (cytoplasm)
   Genes: ATF2 [YGR177C]

15. 2-methylbutyl transport
   2-methylbutyl acetate [cytoplasm] → 2-methylbutyl acetate [extracellular]

16. alcohol acetyltransferase (2-methylbutanol) (No2)
   pmet_r_0158 + 7.1408e-08 prot_P40353 → 2-methylbutyl acetate + CoA  (cytoplasm)
   Genes: ATF1 [YOR377W]

17. alcohol acetyltransferase (ethanol) (arm)
   acetyl-CoA + ethanol → pmet_r_0159  (cytoplasm)
   Genes: ATF2 [YGR177C] or ATF1 [YOR377W]

18. alcohol acetyltransferase (ethanol) (No1)
   7.1408e-08 prot_P53296 + pmet_r_0159 → CoA + ethyl acetate  (cytoplasm)
   Genes: ATF2 [YGR177C]

19. acetic ester transport
   ethyl acetate [cytoplasm] → ethyl acetate [extracellular]

20. ethyl acetate-hydrolyzing esterase (No1)
   ethyl acetate + H2O + 0.0011478 prot_P41734 → acetate + ethanol + H+  (cytoplasm)
   Genes: IAH1 [YOR126C]

21. acetate transport
   acetate [cytoplasm] → acetate [extracellular]
   Genes: ADY2 [YCR010C]

22. acetate transport (reversible)
   acetate [extracellular] → acetate [cytoplasm]
   Genes: ADY2 [YCR010C]

23. acetate transport
   acetate [cytoplasm] → acetate [nucleus]

24. acetate transport (reversible)
   acetate [nucleus] → acetate [cytoplasm]

25. Carboxylic ester hydrolases, EC 3.1.1.-, 3.1.1.2
   acetate + H+ + Hydroquinone → H2O + 4-hydroxyphenyl acetate  (cytoplasm)

26. N-Acyl-Aliphatic-L-Amino Acid Amidohydrolase (reversible), EC 3.5.1.14
   acetate + L-methionine → H2O + N(alpha)-acetyl-L-methionine  (cytoplasm)

27. N-Acyl-Aliphatic-L-Amino Acid Amidohydrolase, EC 3.5.1.14
   H2O + N(alpha)-acetyl-L-methionine → acetate + L-methionine  (cytoplasm)

28. L-methionine transport, vacuoluar
   L-methionine [cytoplasm] → L-methionine [vacuole]

29. L-methionine transport, vacuoluar (reversible)
   L-methionine [vacuole] → L-methionine [cytoplasm]

30. L-methionine transport (reversible)
   H+ [cytoplasm] + L-methionine [cytoplasm] → H+ [extracellular] + L-methionine [extracellular]
   Genes: BAP2 [YBR068C] or AGP1 [YCL025C] or BAP3 [YDR046C] or GNP1 [YDR508C] or MUP1 [YGR055W] or MUP3 [YHL036W] or GAP1 [YKR039W]

31. L-methionine transport
   H+ [extracellular] + L-methionine [extracellular] → H+ [cytoplasm] + L-methionine [cytoplasm]
   Genes: BAP2 [YBR068C] or AGP1 [YCL025C] or BAP3 [YDR046C] or GNP1 [YDR508C] or MUP1 [YGR055W] or MUP3 [YHL036W] or GAP1 [YKR039W]

32. L-methionine:thioredoxin-disulfide S-oxidoreductase (No1)
   H2O + L-methionine + TRX1 disulphide + 1.5504e-05 prot_P40029 → TRX1 + L-methionine (S)-S-oxide  (cytoplasm)
   Genes: MXR1 [YER042W]

33. ribonucleoside-triphosphate reductase (ATP)
   ATP + TRX1 → dATP + H2O + TRX1 disulphide  (cytoplasm)
   Genes: TRX2 [YGR209C]

34. dATP deamination
   dATP + H+ + H2O → ammonium + dITP  (cytoplasm)

35. Inosine triphosphate pyrophosphatase (ITPase) (Inosine triphosphatase) (EC 3.6.1.9) (Hydroxylaminopurine sensitivity protein 1) (Non-canonical purine NTP pyrophosphatase) (Non-standard purine NTP pyrophosphatase) (Nucleoside-triphosphate diphosphatase) (Nucleoside-triphosphate pyrophosphatase) (NTPase) (No1)
   dATP + H2O + 6.1866e-07 prot_P47119 → dAMP + diphosphate + H+  (cytoplasm)
   Genes: HAM1 [YJR069C]

36. 5'-nucleotidase (dAMP)
   dAMP + H2O → 2'-deoxyadenosine + phosphate  (cytoplasm)

37. DNA pseudoreaction
   0.0036 dAMP + 0.0024 dCMP + 0.0024 dGMP + 0.0036 dTMP → DNA  (cytoplasm)

38. deoxyadenylate kinase (No1)
   ATP + dAMP + 1.1111e-05 prot_Q12055 → ADP + dADP  (cytoplasm)
   Genes: FAP7 [YDL166C]

39. dADP transport
   dADP [cytoplasm] → dADP [nucleus]

40. dADP transport (reversible)
   dADP [nucleus] → dADP [cytoplasm]

41. dADP deamination
   dADP + H+ + H2O → ammonium + dIDP  (cytoplasm)

42. deoxyadenylate kinase (reversible) (No1)
   ADP + dADP + 3.5476e-07 prot_Q12055 → ATP + dAMP  (cytoplasm)
   Genes: FAP7 [YDL166C]

43. Endopolyphosphatase (EC 3.6.1.10) (Deoxyadenosine triphosphate phosphohydrolase) (dATP phosphohydrolase) (EC 3.6.1.-) (Exopolyphosphatase) (EC 3.6.1.11) (Phosphate metabolism protein 5) (No1)
   dATP + H2O + 1.7921e-07 prot_Q04119 → dADP + H+ + phosphate  (cytoplasm)
   Genes: PPN1 [YDR452W]

44. oxidized thioredoxin transport
   TRX1 disulphide [cytoplasm] → TRX1 disulphide [peroxisome]

45. oxidized thioredoxin transport (reversible)
   TRX1 disulphide [peroxisome] → TRX1 disulphide [cytoplasm]

46. L-methionine:oxidized-thioredoxin S-oxidoreductase (No1)
   H2O + L-methionine + TRX1 disulphide + 1.9841e-05 prot_P36088 → TRX1 + L-Methionine S-oxide  (cytoplasm)
   Genes: YKL069W

47. ribonucleoside-triphosphate reductase (CTP)
   CTP + TRX1 → dCTP + H2O + TRX1 disulphide  (cytoplasm)
   Genes: TRX2 [YGR209C]

48. ribonucleoside-triphosphate reductase (GTP)
   GTP + TRX1 → dGTP + H2O + TRX1 disulphide  (cytoplasm)
   Genes: TRX2 [YGR209C]

49. nucleoside-triphosphatase (dGTP)
   dGTP + H2O → dGDP + H+ + phosphate  (cytoplasm)

50. dGDP transport
   dGDP [cytoplasm] → dGDP [nucleus]

51. dGDP transport (reversible)
   dGDP [nucleus] → dGDP [cytoplasm]

52. nucleoside-diphosphatase (dGDP)
   dGDP + H2O → dGMP + H+ + phosphate  (cytoplasm)

53. 5'-nucleotidase (dGMP)
   dGMP + H2O → 2'-deoxyguanosine + phosphate  (cytoplasm)

54. 2'-Deoxyguanosine 5'-triphosphate diphosphohydrolase (No1)
   dGTP + H2O + 6.1866e-07 prot_P47119 → dGMP + diphosphate + H+  (cytoplasm)
   Genes: HAM1 [YJR069C]

55. ribonucleoside-triphosphate reductase (UTP)
   UTP + TRX1 → dUTP + H2O + TRX1 disulphide  (cytoplasm)
   Genes: TRX2 [YGR209C]

56. reduced thioredoxin transport
   TRX1 [cytoplasm] → TRX1 [peroxisome]

57. reduced thioredoxin transport (reversible)
   TRX1 [peroxisome] → TRX1 [cytoplasm]

58. hydrogen peroxide reductase (thioredoxin) (arm)
   hydrogen peroxide + TRX1 → pmet_r_0550  (cytoplasm)
   Genes: (TSA2 [YDR453C] and TRX2 [YGR209C]) or (TSA2 [YDR453C] and TRX1 [YLR043C])

59. hydrogen peroxide reductase (thioredoxin) (No1)
   pmet_r_0550 + 2.9026e-07 prot_P22803 + 2.9026e-07 prot_Q04120 → 2 H2O + TRX1 disulphide  (cytoplasm)
   Genes: TSA2 [YDR453C] and TRX2 [YGR209C]

60. hydrogen peroxide reductase (thioredoxin) (No2)
   pmet_r_0550 + 2.9026e-07 prot_Q04120 + 2.9026e-07 prot_P22217 → 2 H2O + TRX1 disulphide  (cytoplasm)
   Genes: TSA2 [YDR453C] and TRX1 [YLR043C]

61. L-methionine:thioredoxin-disulfide S-oxidoreductase (reversible) (No1)
   TRX1 + L-methionine (S)-S-oxide + 1.5504e-05 prot_P40029 → H2O + L-methionine + TRX1 disulphide  (cytoplasm)
   Genes: MXR1 [YER042W]

62. L-methionine:oxidized-thioredoxin S-oxidoreductase (reversible) (No1)
   TRX1 + L-Methionine S-oxide + 1.9841e-05 prot_P36088 → H2O + L-methionine + TRX1 disulphide  (cytoplasm)
   Genes: YKL069W

63. L-methionine S-oxide transport via diffusion (extracellular) (reversible)
   L-Methionine S-oxide [cytoplasm] → L-Methionine S-oxide [extracellular]

64. L-methionine S-oxide transport via diffusion (extracellular)
   L-Methionine S-oxide [extracellular] → L-Methionine S-oxide [cytoplasm]

65. Methionine aminopeptidase 2 (MAP 2) (MetAP 2) (EC 3.4.11.18) (Peptidase M) (reversible) (arm)
   L-methionine + L-alanine → pmet_r_4156_REV  (vacuole)
   Genes: MAP2 [YBL091C] or MAP1 [YLR244C]

66. Methionine aminopeptidase 2 (MAP 2) (MetAP 2) (EC 3.4.11.18) (Peptidase M) (reversible) (No1)
   1.177e-05 prot_P38174 [cytoplasm] + pmet_r_4156_REV [vacuole] → H2O [vacuole] + Met-Ala [vacuole]
   Genes: MAP2 [YBL091C]

67. Met-Ala transport via proton symport (cytosol to vacuole) (reversible)
   H+ [vacuole] + Met-Ala [vacuole] → H+ [cytoplasm] + Met-Ala [cytoplasm]

68. Met-Ala transport via proton symport (cytosol to vacuole)
   H+ [cytoplasm] + Met-Ala [cytoplasm] → H+ [vacuole] + Met-Ala [vacuole]

69. Methionine aminopeptidase 2 (MAP 2) (MetAP 2) (EC 3.4.11.18) (Peptidase M) (arm)
   H2O + Met-Ala → pmet_r_4156  (vacuole)
   Genes: MAP2 [YBL091C] or MAP1 [YLR244C]

70. Methionine aminopeptidase 2 (MAP 2) (MetAP 2) (EC 3.4.11.18) (Peptidase M) (No1)
   pmet_r_4156 [vacuole] + 1.177e-05 prot_P38174 [cytoplasm] → L-methionine [vacuole] + L-alanine [vacuole]
   Genes: MAP2 [YBL091C]

71. L-alanine transport in via proton symport (reversible)
   H+ [vacuole] + L-alanine [vacuole] → H+ [cytoplasm] + L-alanine [cytoplasm]

72. 8-amino-7-oxononanoate synthase
   L-alanine + pimeloyl-CoA → 8-amino-7-oxononanoate + CO2 + CoA + 4 H+  (cytoplasm)
   Genes: YAR069W-A or YHR214W-F

73. 8-Amino-7-oxononanoate transport (reversible)
   8-amino-7-oxononanoate [cytoplasm] + H+ [cytoplasm] → 8-amino-7-oxononanoate [extracellular] + H+ [extracellular]
   Genes: BIO5 [YNR056C]

74. 8-Amino-7-oxononanoate transport
   8-amino-7-oxononanoate [extracellular] + H+ [extracellular] → 8-amino-7-oxononanoate [cytoplasm] + H+ [cytoplasm]
   Genes: BIO5 [YNR056C]

75. L-alanine transport in via proton symport
   H+ [cytoplasm] + L-alanine [cytoplasm] → H+ [vacuole] + L-alanine [vacuole]

76. Vacuolar aminopeptidase 1 (EC 3.4.11.22) (Aminopeptidase yscI) (Leucine aminopeptidase IV) (LAPIV) (Lysosomal aminopeptidase III) (Polypeptidase) (Vacuolar aminopeptidase I) (reversible) (No1)
   L-alanine [vacuole] + L-glycine [vacuole] + 8.3417e-09 prot_P14904 [cytoplasm] → H2O [vacuole] + Ala-Gly [vacuole]
   Genes: APE1 [YKL103C]

77. L-alanylglycine transport via proton antiport (reversible)
   H+ [vacuole] + Ala-Gly [vacuole] → H+ [cytoplasm] + Ala-Gly [cytoplasm]

78. L-alanylglycine transport via proton antiport
   H+ [cytoplasm] + Ala-Gly [cytoplasm] → H+ [vacuole] + Ala-Gly [vacuole]

79. Vacuolar aminopeptidase 1 (EC 3.4.11.22) (Aminopeptidase yscI) (Leucine aminopeptidase IV) (LAPIV) (Lysosomal aminopeptidase III) (Polypeptidase) (Vacuolar aminopeptidase I) (No1)
   H2O [vacuole] + Ala-Gly [vacuole] + 8.3417e-09 prot_P14904 [cytoplasm] → L-alanine [vacuole] + L-glycine [vacuole]
   Genes: APE1 [YKL103C]

80. Vacuolar aminopeptidase 1 (EC 3.4.11.22) (Aminopeptidase yscI) (Leucine aminopeptidase IV) (LAPIV) (Lysosomal aminopeptidase III) (Polypeptidase) (Vacuolar aminopeptidase I) (reversible) (No1)
   L-leucine [vacuole] + L-alanine [vacuole] + 8.3417e-09 prot_P14904 [cytoplasm] → H2O [vacuole] + Ala-Leu [vacuole]
   Genes: APE1 [YKL103C]

81. Ala-Leu transport via proton symport (cytosol to vacuole) (reversible)
   H+ [vacuole] + Ala-Leu [vacuole] → H+ [cytoplasm] + Ala-Leu [cytoplasm]

82. Ala-Leu transport via proton symport (cytosol to vacuole)
   H+ [cytoplasm] + Ala-Leu [cytoplasm] → H+ [vacuole] + Ala-Leu [vacuole]

83. Vacuolar aminopeptidase 1 (EC 3.4.11.22) (Aminopeptidase yscI) (Leucine aminopeptidase IV) (LAPIV) (Lysosomal aminopeptidase III) (Polypeptidase) (Vacuolar aminopeptidase I) (No1)
   H2O [vacuole] + Ala-Leu [vacuole] + 8.3417e-09 prot_P14904 [cytoplasm] → L-leucine [vacuole] + L-alanine [vacuole]
   Genes: APE1 [YKL103C]

84. Ala-Leu transport via proton symport (extracellular to cytosol) (reversible)
   H+ [cytoplasm] + Ala-Leu [cytoplasm] → H+ [extracellular] + Ala-Leu [extracellular]

85. Ala-Leu transport via proton symport (extracellular to cytosol)
   H+ [extracellular] + Ala-Leu [extracellular] → H+ [cytoplasm] + Ala-Leu [cytoplasm]

86. Glycine transport (vacuole) (reversible)
   H+ [vacuole] + L-glycine [vacuole] → H+ [cytoplasm] + L-glycine [cytoplasm]

87. glycine transport
   L-glycine [cytoplasm] → L-glycine [mitochondrion]

88. glycine transport (reversible)
   L-glycine [mitochondrion] → L-glycine [cytoplasm]

89. thiazole phosphate synthesis (ribose 5-phosphate)
   H+ + L-cysteine + L-glycine + O-acetyl-L-homoserine + ribose-5-phosphate → 4-methyl-5-(2-phosphonooxyethyl)thiazole + acetate + ammonium + CO2 + gamma-aminobutyrate + 3 H2O + pyruvate  (cytoplasm)

90. 4-aminobutyrate transport
   gamma-aminobutyrate [cytoplasm] → gamma-aminobutyrate [mitochondrion]

91. 4-aminobutyrate transport (reversible)
   gamma-aminobutyrate [mitochondrion] → gamma-aminobutyrate [cytoplasm]

92. 4-Aminobutyraldehyde:NAD+ oxidoreductase (reversible) (No1)
   gamma-aminobutyrate + 2 H+ + NADPH + 4.1152e-06 prot_Q04458 → 4-aminobutanal + H2O + NADP(+)  (cytoplasm)
   Genes: HFD1 [YMR110C]

93. 4-aminobutanal transport
   4-aminobutanal [cytoplasm] → 4-aminobutanal [mitochondrion]

94. 4-aminobutanal transport (reversible)
   4-aminobutanal [mitochondrion] → 4-aminobutanal [cytoplasm]

95. 4-Aminobutyraldehyde:NAD+ oxidoreductase (No1)
   4-aminobutanal + H2O + NADP(+) + 4.1152e-06 prot_Q04458 → gamma-aminobutyrate + 2 H+ + NADPH  (cytoplasm)
   Genes: HFD1 [YMR110C]

96. 4-aminobutanal:NAD+ 1-oxidoreductase; 4-aminobutyraldehyde:NAD+ oxidoreductase (No1)
   4-aminobutanal + H2O + NAD + 4.1152e-06 prot_Q04458 → gamma-aminobutyrate + 2 H+ + NADH  (cytoplasm)
   Genes: HFD1 [YMR110C]

97. NADP(+) transport
   NADP(+) [cytoplasm] → NADP(+) [endoplasmic reticulum]

98. NADP(+) transport (reversible)
   NADP(+) [endoplasmic reticulum] → NADP(+) [cytoplasm]

99. NADP(+) transport, cytoplasm-ER membrane
   NADP(+) [cytoplasm] → NADP(+) [endoplasmic reticulum membrane]

100. NADP(+) transport, cytoplasm-ER membrane (reversible)
   NADP(+) [endoplasmic reticulum membrane] → NADP(+) [cytoplasm]

101. NADP(+) transport, cytoplasm-lipid particle
   NADP(+) [cytoplasm] → NADP(+) [lipid particle]

102. NADP(+) transport, cytoplasm-lipid particle (reversible)
   NADP(+) [lipid particle] → NADP(+) [cytoplasm]

103. 3-Oxopropanoate:NADP+ oxidoreductase (decarboxylating, CoA-acetylating), EC 1.2.1.-, 1.2.1.18
   CoA + NADP(+) + 3-oxopropanoate → acetyl-CoA + CO2 + NADPH  (cytoplasm)

104. alcohol acetyltransferase (isoamyl alcohol) (arm)
   acetyl-CoA + isoamylol → pmet_r_0160  (cytoplasm)
   Genes: ATF2 [YGR177C] or ATF1 [YOR377W]

105. alcohol acetyltransferase (isoamyl alcohol) (No1)
   7.1408e-08 prot_P53296 + pmet_r_0160 → CoA + isoamyl acetate  (cytoplasm)
   Genes: ATF2 [YGR177C]

106. isoamyl acetate transport
   isoamyl acetate [cytoplasm] → isoamyl acetate [extracellular]

107. isoamyl acetate-hydrolyzing esterase (No1)
   H2O + isoamyl acetate + 2.8374e-07 prot_P41734 → acetate + H+ + isoamylol  (cytoplasm)
   Genes: IAH1 [YOR126C]

108. isoamyl alcohol transport
   isoamylol [cytoplasm] → isoamylol [extracellular]

109. isoamyl alcohol transport (reversible)
   isoamylol [extracellular] → isoamylol [cytoplasm]

110. isoamyl alcohol transport
   isoamylol [cytoplasm] → isoamylol [mitochondrion]

111. isoamyl alcohol transport (reversible)
   isoamylol [mitochondrion] → isoamylol [cytoplasm]

112. alcohol acetyltransferase (isoamyl alcohol) (No2)
   7.1408e-08 prot_P40353 + pmet_r_0160 → CoA + isoamyl acetate  (cytoplasm)
   Genes: ATF1 [YOR377W]

113. alcohol acetyltransferase (isobutyl alcohol) (arm)
   acetyl-CoA + isobutanol → pmet_r_0161  (cytoplasm)
   Genes: ATF2 [YGR177C] or ATF1 [YOR377W]

114. alcohol acetyltransferase (isobutyl alcohol) (No1)
   7.1408e-08 prot_P53296 + pmet_r_0161 → CoA + isobutyl acetate  (cytoplasm)
   Genes: ATF2 [YGR177C]

115. isobutyl acetate transport
   isobutyl acetate [cytoplasm] → isobutyl acetate [extracellular]

116. isobutyl acetate-hydrolyzing esterase (No1)
   H2O + isobutyl acetate + 2.8374e-07 prot_P41734 → acetate + H+ + isobutanol  (cytoplasm)
   Genes: IAH1 [YOR126C]

117. isobutyl alcohol transport
   isobutanol [cytoplasm] → isobutanol [extracellular]

118. isobutyl alcohol transport (reversible)
   isobutanol [extracellular] → isobutanol [cytoplasm]

119. isobutyl alcohol transport
   isobutanol [cytoplasm] → isobutanol [mitochondrion]

120. isobutyl alcohol transport (reversible)
   isobutanol [mitochondrion] → isobutanol [cytoplasm]

121. alcohol acetyltransferase (isobutyl alcohol) (No2)
   7.1408e-08 prot_P40353 + pmet_r_0161 → CoA + isobutyl acetate  (cytoplasm)
   Genes: ATF1 [YOR377W]

122. alcohol acetyltransferase (phenylethanol alcohol) (arm)
   2-phenylethanol + acetyl-CoA → pmet_r_0162  (cytoplasm)
   Genes: ATF2 [YGR177C] or ATF1 [YOR377W]

123. alcohol acetyltransferase (phenylethanol alcohol) (No1)
   7.1408e-08 prot_P53296 + pmet_r_0162 → 0.5 CoA + 0.5 phenethyl acetate  (cytoplasm)
   Genes: ATF2 [YGR177C]

124. phenethyl acetate transport
   phenethyl acetate [cytoplasm] → phenethyl acetate [extracellular]

125. alcohol acetyltransferase (phenylethanol alcohol) (No2)
   7.1408e-08 prot_P40353 + pmet_r_0162 → CoA + phenethyl acetate  (cytoplasm)
   Genes: ATF1 [YOR377W]

126. serine O-acetyltransferase (arm)
   acetyl-CoA + L-serine → pmet_r_0992  (cytoplasm)
   Genes: (NAT1 [YDL040C] and NAT2 [YGR147C] and ARD1 [YHR013C]) or (NAT1 [YDL040C] and NAT2 [YGR147C])

127. serine O-acetyltransferase (No1)
   pmet_r_0992 + 9.2593e-05 prot_P07347 + 9.2593e-05 prot_P12945 + 9.2593e-05 prot_P37293 → CoA + O-acetyl-L-serine  (cytoplasm)
   Genes: NAT1 [YDL040C] and NAT2 [YGR147C] and ARD1 [YHR013C]

128. serine O-acetyltransferase (No2)
   pmet_r_0992 + 0.00017361 prot_P12945 + 0.00017361 prot_P37293 → CoA + O-acetyl-L-serine  (cytoplasm)
   Genes: NAT1 [YDL040C] and NAT2 [YGR147C]

129. diamine transaminase (No1)
   acetyl-CoA + spermine + 0.00017361 prot_Q12447 → CoA + H+ + N(1)-acetylspermine  (cytoplasm)
   Genes: PAA1 [YDR071C]

130. D-amino-acid N-acetyltransferase HPA3 (DNT) (EC 2.3.1.36) (EC 2.3.1.48) (Histone and other protein acetyltransferase 3) (No1)
   acetyl-CoA + [protein]-L-lysine + 0.00017361 prot_P39979 → CoA + H+ + [protein]-N(6)-acetyl-L-lysine  (cytoplasm)
   Genes: HPA3 [YEL066W]

131. D-amino-acid N-acetyltransferase HPA3 (DNT) (EC 2.3.1.36) (EC 2.3.1.48) (Histone and other protein acetyltransferase 3) (reversible) (No1)
   CoA + H+ + [protein]-N(6)-acetyl-L-lysine + 0.00017361 prot_P39979 → acetyl-CoA + [protein]-L-lysine  (cytoplasm)
   Genes: HPA3 [YEL066W]

132. (R)-2,3-Dihydroxy-3-methylbutanoate:NADP+ oxidoreductase (isomerizing), EC 1.1.1.86
   NADP(+) + (R)-2,3-dihydroxy-3-methylbutanoate → H+ + NADPH + 3-hydroxy-3-methyl-2-oxobutanoate  (cytoplasm)

133. (R)-2,3-Dihydroxy-3-methylbutanoate:NADP+ oxidoreductase (isomerizing) (reversible), EC 1.1.1.86
   H+ + NADPH + 3-hydroxy-3-methyl-2-oxobutanoate → NADP(+) + (R)-2,3-dihydroxy-3-methylbutanoate  (cytoplasm)

134. (R)-2,3-dihydroxy-3-methylbutanoate:NADP+ oxidoreductase (isomerizing), EC 1.1.1.383, 1.1.1.86
   NADP(+) + (R)-2,3-dihydroxy-3-methylbutanoate → H+ + NADPH + (2S)-2-acetolactate  (cytoplasm)

135. (R)-2,3-dihydroxy-3-methylbutanoate:NADP+ oxidoreductase (isomerizing) (reversible), EC 1.1.1.383, 1.1.1.86
   H+ + NADPH + (2S)-2-acetolactate → NADP(+) + (R)-2,3-dihydroxy-3-methylbutanoate  (cytoplasm)

136. Xylitol:NADP+ 4-oxidoreductase (L-xylulose-forming) (reversible), EC 1.1.1.10
   NADP(+) + xylitol → H+ + NADPH + L-xylulose  (cytoplasm)

137. Xylitol:NADP+ 4-oxidoreductase (L-xylulose-forming), EC 1.1.1.10
   H+ + NADPH + L-xylulose → NADP(+) + xylitol  (cytoplasm)

138. D-arabinose 1-dehydrogenase (NADP) (No1)
   D-arabinose + NADP(+) + 1.1871e-07 prot_P38115 → D-arabinono-1,4-lactone + H+ + NADPH  (cytoplasm)
   Genes: ARA1 [YBR149W]

139. D-arabinono-1,4-lactone oxidase (No1)
   D-arabinono-1,4-lactone + oxygen + 1.3291e-05 prot_P54783 → dehydro-D-arabinono-1,4-lactone + hydrogen peroxide  (cytoplasm)
   Genes: ALO1 [YML086C]

140. D-arabinono-1,4-lactone oxidase (reversible) (No1)
   dehydro-D-arabinono-1,4-lactone + hydrogen peroxide + 1.3291e-05 prot_P54783 → D-arabinono-1,4-lactone + oxygen  (cytoplasm)
   Genes: ALO1 [YML086C]

141. Benzil reductase ((S)-benzoin forming) IRC24 (EC 1.1.1.320) (Increased recombination centers protein 24) (No1)
   NADP(+) + (S)-benzoin + 0.00010101 prot_P40580 → H+ + NADPH + benzil  (cytoplasm)
   Genes: IRC24 [YIR036C]

142. Benzil reductase ((S)-benzoin forming) IRC24 (EC 1.1.1.320) (Increased recombination centers protein 24) (reversible) (No1)
   H+ + NADPH + benzil + 0.00025961 prot_P40580 → NADP(+) + (S)-benzoin  (cytoplasm)
   Genes: IRC24 [YIR036C]

143. Pyridoxine:NADP+ 4-oxidoreductase (No1)
   NADP(+) + pyridoxine + 2.3304e-08 prot_Q06494 → H+ + NADPH + pyridoxal  (cytoplasm)
   Genes: YPR127W

144. pyridoxal kinase (No1)
   ATP + pyridoxal + 2.1204e-06 prot_P53727 → ADP + H+ + pyridoxal 5'-phosphate  (cytoplasm)
   Genes: BUD17 [YNR027W]

145. D-ribose 5-phosphate,D-glyceraldehyde 3-phosphate pyridoxal 5-phosphate-lyase (glutamine-hydrolyzing) (reversible) (arm)
   H+ + 3 H2O + L-glutamate + phosphate + pyridoxal 5'-phosphate → pmet_r_4211_REV  (cytoplasm)
   Genes: SNO3 [YFL060C] or SNO2 [YNL334C]

146. D-ribose 5-phosphate,D-glyceraldehyde 3-phosphate pyridoxal 5-phosphate-lyase (glutamine-hydrolyzing) (reversible) (No1)
   4.4452e-08 prot_P43544 + pmet_r_4211_REV → glyceraldehyde 3-phosphate + L-glutamine + aldehydo-D-ribose 5-phosphate  (cytoplasm)
   Genes: SNO3 [YFL060C]

147. D-ribose 5-phosphate,D-glyceraldehyde 3-phosphate pyridoxal 5-phosphate-lyase (glutamine-hydrolyzing) (arm)
   glyceraldehyde 3-phosphate + L-glutamine + aldehydo-D-ribose 5-phosphate → pmet_r_4211  (cytoplasm)
   Genes: SNO3 [YFL060C] or SNO2 [YNL334C]

148. D-ribose 5-phosphate,D-glyceraldehyde 3-phosphate pyridoxal 5-phosphate-lyase (glutamine-hydrolyzing) (No1)
   4.4452e-08 prot_P43544 + pmet_r_4211 → H+ + 3 H2O + L-glutamate + phosphate + pyridoxal 5'-phosphate  (cytoplasm)
   Genes: SNO3 [YFL060C]

149. aspartate-glutamate transporter
   L-aspartate [mitochondrion] + L-glutamate [cytoplasm] → L-aspartate [cytoplasm] + L-glutamate [mitochondrion]
   Genes: AGC1 [YPR021C]

150. aspartate-glutamate transporter
   L-aspartate [cytoplasm] + L-glutamate [peroxisome] → L-aspartate [peroxisome] + L-glutamate [cytoplasm]

151. aspartate-glutamate transporter (reversible)
   L-aspartate [peroxisome] + L-glutamate [cytoplasm] → L-aspartate [cytoplasm] + L-glutamate [peroxisome]

152. L-aspartate transport (reversible)
   H+ [cytoplasm] + L-aspartate [cytoplasm] → H+ [extracellular] + L-aspartate [extracellular]
   Genes: AGP3 [YFL055W] or GAP1 [YKR039W] or DIP5 [YPL265W]

153. L-aspartate transport
   H+ [extracellular] + L-aspartate [extracellular] → H+ [cytoplasm] + L-aspartate [cytoplasm]
   Genes: AGP3 [YFL055W] or GAP1 [YKR039W] or DIP5 [YPL265W]

154. L-glutamate transport
   L-glutamate [cytoplasm] → L-glutamate [mitochondrion]
   Genes: AGC1 [YPR021C]

155. L-glutamate transport
   L-glutamate [cytoplasm] → L-glutamate [nucleus]

156. L-glutamate transport (reversible)
   L-glutamate [nucleus] → L-glutamate [cytoplasm]

157. 2-aminobutanoate:2-oxoglutarate aminotransferase, EC 2.6.1.42
   2-oxobutanoate + L-glutamate → 2-oxoglutarate + 2-aminobutanoate  (cytoplasm)

158. 2-oxoadipate and 2-oxoglutarate transport
   2-oxoadipic acid [mitochondrion] + 2-oxoglutarate [cytoplasm] → 2-oxoadipic acid [cytoplasm] + 2-oxoglutarate [mitochondrion]
   Genes: ODC2 [YOR222W] or ODC1 [YPL134C]

159. 2-oxoadipate and 2-oxoglutarate transport (reversible)
   2-oxoadipic acid [cytoplasm] + 2-oxoglutarate [mitochondrion] → 2-oxoadipic acid [mitochondrion] + 2-oxoglutarate [cytoplasm]
   Genes: ODC2 [YOR222W] or ODC1 [YPL134C]

160. AKG transporter, mitochonrial
   2-oxoglutarate [cytoplasm] + citrate [mitochondrion] → 2-oxoglutarate [mitochondrion] + citrate [cytoplasm]
   Genes: YHM2 [YMR241W]

161. oxoglutarate/malate exchange
   (S)-malate [cytoplasm] + 2-oxoglutarate [mitochondrion] → (S)-malate [mitochondrion] + 2-oxoglutarate [cytoplasm]
   Genes: ODC2 [YOR222W] or ODC1 [YPL134C]

162. citrate transport
   (S)-malate [mitochondrion] + citrate [cytoplasm] → (S)-malate [cytoplasm] + citrate [mitochondrion]
   Genes: CTP1 [YBR291C]

163. malate transport
   (S)-malate [cytoplasm] + phosphate [mitochondrion] → (S)-malate [mitochondrion] + phosphate [cytoplasm]
   Genes: DIC1 [YLR348C]

164. citrate/malate antiport
   (S)-malate [cytoplasm] + citrate [peroxisome] → (S)-malate [peroxisome] + citrate [cytoplasm]

165. malate/oxaloacetate shuttle
   (S)-malate [peroxisome] + oxaloacetate [cytoplasm] → (S)-malate [cytoplasm] + oxaloacetate [peroxisome]

166. citrate transport (reversible)
   (S)-malate [cytoplasm] + citrate [mitochondrion] → (S)-malate [mitochondrion] + citrate [cytoplasm]
   Genes: CTP1 [YBR291C]

167. citrate transport
   citrate [cytoplasm] + phosphoenolpyruvate [mitochondrion] → citrate [mitochondrion] + phosphoenolpyruvate [cytoplasm]
   Genes: CTP1 [YBR291C]

168. citrate transport (reversible)
   citrate [mitochondrion] + phosphoenolpyruvate [cytoplasm] → citrate [cytoplasm] + phosphoenolpyruvate [mitochondrion]
   Genes: CTP1 [YBR291C]

169. citrate transport
   citrate [cytoplasm] + isocitrate [mitochondrion] → citrate [mitochondrion] + isocitrate [cytoplasm]
   Genes: CTP1 [YBR291C]

170. citrate transport (reversible)
   citrate [mitochondrion] + isocitrate [cytoplasm] → citrate [cytoplasm] + isocitrate [mitochondrion]
   Genes: CTP1 [YBR291C]

171. citrate/isocitrate antiport
   citrate [cytoplasm] + isocitrate [peroxisome] → citrate [peroxisome] + isocitrate [cytoplasm]

172. citrate/isocitrate antiport (reversible)
   citrate [peroxisome] + isocitrate [cytoplasm] → citrate [cytoplasm] + isocitrate [peroxisome]

173. AKG transporter, mitochonrial (reversible)
   2-oxoglutarate [mitochondrion] + citrate [cytoplasm] → 2-oxoglutarate [cytoplasm] + citrate [mitochondrion]
   Genes: YHM2 [YMR241W]

174. 2-oxoglutarate transport
   2-oxoglutarate [cytoplasm] → 2-oxoglutarate [nucleus]

175. 2-oxoglutarate transport (reversible)
   2-oxoglutarate [nucleus] → 2-oxoglutarate [cytoplasm]

176. AKG transporter, peroxisome
   2-oxoglutarate [cytoplasm] → 2-oxoglutarate [peroxisome]

177. AKG transporter, peroxisome (reversible)
   2-oxoglutarate [peroxisome] → 2-oxoglutarate [cytoplasm]

178. alpha-ketoglutarate/malate transporter
   (S)-malate [extracellular] + 2-oxoglutarate [cytoplasm] → (S)-malate [cytoplasm] + 2-oxoglutarate [extracellular]

179. alpha-ketoglutarate/malate transporter (reversible)
   (S)-malate [cytoplasm] + 2-oxoglutarate [extracellular] → (S)-malate [extracellular] + 2-oxoglutarate [cytoplasm]

180. L-malate transport
   (S)-malate [extracellular] → (S)-malate [cytoplasm]

181. L-malate transport (reversible)
   (S)-malate [cytoplasm] → (S)-malate [extracellular]

182. malate/oxaloacetate shuttle (reversible)
   (S)-malate [cytoplasm] + oxaloacetate [peroxisome] → (S)-malate [peroxisome] + oxaloacetate [cytoplasm]

183. citrate/malate antiport (reversible)
   (S)-malate [peroxisome] + citrate [cytoplasm] → (S)-malate [cytoplasm] + citrate [peroxisome]

184. oxaloacetate transport
   H+ [cytoplasm] + oxaloacetate [cytoplasm] → H+ [mitochondrion] + oxaloacetate [mitochondrion]
   Genes: OAC1 [YKL120W]

185. oxaloacetate transport
   oxaloacetate [cytoplasm] → oxaloacetate [extracellular]

186. oxaloacetate transport (reversible)
   oxaloacetate [extracellular] → oxaloacetate [cytoplasm]

187. 3-oxalomalate glyoxylate-lyase (oxaloacetate-forming) (reversible), EC 4.1.3.13
   glyoxylate + oxaloacetate → 3-oxalomalate(3-)  (cytoplasm)

188. 3-oxalomalate glyoxylate-lyase (oxaloacetate-forming), EC 4.1.3.13
   3-oxalomalate(3-) → glyoxylate + oxaloacetate  (cytoplasm)

189. glyoxylate transport
   glyoxylate [cytoplasm] → glyoxylate [extracellular]

190. glyoxylate transport (reversible)
   glyoxylate [extracellular] → glyoxylate [cytoplasm]

191. glyoxylate transport
   glyoxylate [cytoplasm] → glyoxylate [peroxisome]

192. glyoxylate transport (reversible)
   glyoxylate [peroxisome] → glyoxylate [cytoplasm]

193. malate/β-methylmalate synthase, EC 2.3.3.-
   glyoxylate + H2O + propionyl-CoA → CoA + H+ + (2R,3S)-3-methylmalate  (cytoplasm)

194. (2R,3S)-3-methylmalate:NAD+ oxidoreductase, EC 1.1.1.-, 1.1.1.85
   NAD + (2R,3S)-3-methylmalate → 2-oxobutanoate + CO2 + NADH  (cytoplasm)

195. 2-oxobutanoate transporter
   2-oxobutanoate [cytoplasm] → 2-oxobutanoate [mitochondrion]

196. 2-oxobutanoate transporter (reversible)
   2-oxobutanoate [mitochondrion] → 2-oxobutanoate [cytoplasm]

197. O-Succinyl-L-homoserine succinate-lyase (deaminating; 2-oxobutanoate-forming) (reversible) (arm)
   2-oxobutanoate + ammonium + H+ + succinate → pmet_r_4274_REV  (cytoplasm)
   Genes: HSU1 [YLL058W] or YML082W

198. O-Succinyl-L-homoserine succinate-lyase (deaminating; 2-oxobutanoate-forming) (reversible) (No1)
   2.2957e-06 prot_Q12198 + pmet_r_4274_REV → H2O + O-succinyl-L-homoserine  (cytoplasm)
   Genes: HSU1 [YLL058W]

199. O-Succinyl-L-homoserine succinate-lyase (deaminating; 2-oxobutanoate-forming) (arm)
   H2O + O-succinyl-L-homoserine → pmet_r_4274  (cytoplasm)
   Genes: HSU1 [YLL058W] or YML082W

200. O-Succinyl-L-homoserine succinate-lyase (deaminating; 2-oxobutanoate-forming) (No1)
   2.2957e-06 prot_Q12198 + pmet_r_4274 → 2-oxobutanoate + ammonium + H+ + succinate  (cytoplasm)
   Genes: HSU1 [YLL058W]

201. succinate transport
   phosphate [mitochondrion] + succinate [cytoplasm] → phosphate [cytoplasm] + succinate [mitochondrion]
   Genes: DIC1 [YLR348C]

202. succinate:NAD+ oxidoreductase (No1)
   NAD [mitochondrion] + succinate [mitochondrion] + 4.2215e-07 prot_P21375 [cytoplasm] → fumarate [mitochondrion] + H+ [mitochondrion] + NADH [mitochondrion]
   Genes: OSM1 [YJR051W]

203. succinate-fumarate transport
   fumarate [mitochondrion] + succinate [cytoplasm] → fumarate [cytoplasm] + succinate [mitochondrion]
   Genes: SFC1 [YJR095W]

204. formate transport (reversible)
   fumarate [cytoplasm] → fumarate [extracellular]

205. formate transport
   fumarate [extracellular] → fumarate [cytoplasm]

206. soluble fumarate reductase (No1)
   FADH2 + fumarate + 1.8038e-05 prot_P32614 → FAD + succinate  (cytoplasm)
   Genes: FRD1 [YEL047C]

207. succinate transport (reversible)
   succinate [cytoplasm] → succinate [extracellular]

208. succinate transport
   succinate [extracellular] → succinate [cytoplasm]

209. soluble fumarate reductase (reversible) (No1)
   FAD + succinate + 1.8038e-05 prot_P32614 → FADH2 + fumarate  (cytoplasm)
   Genes: FRD1 [YEL047C]

210. fumarate reductase (FMN) (No1)
   FMNH2 + fumarate + 1.8038e-05 prot_P32614 → FMN + succinate  (cytoplasm)
   Genes: FRD1 [YEL047C]

211. FMN reductase (No1)
   FMN + H+ + NADH + 1.4775e-05 prot_Q07923 → FMNH2 + NAD  (cytoplasm)
   Genes: LOT6 [YLR011W]

212. FMNH2-dependent alkanesulfonate monooxygenase, EC 1.14.14.5
   FMNH2 + oxygen + 2-hydroxyethane-1-sulfonate → FMN + glycolaldehyde + H+ + H2O + sulphite  (cytoplasm)

213. FMN reductase (No1)
   FMN + H+ + NADPH + 4.0026e-07 prot_Q07923 → FMNH2 + NADP(+)  (cytoplasm)
   Genes: LOT6 [YLR011W]

214. ethylnitronate:oxygen 2-oxidoreductase (nitrite-forming) (No1)
   FMNH2 + oxygen + Ethylnitronate + 4.8733e-06 prot_P47177 → acetaldehyde + FMN + 2 H+ + H2O + Nitrite  (cytoplasm)
   Genes: YJR149W

215. acetaldehyde transport (reversible)
   acetaldehyde [cytoplasm] → acetaldehyde [mitochondrion]

216. acetaldehyde transport
   acetaldehyde [mitochondrion] → acetaldehyde [cytoplasm]

217. acetaldehyde transport (reversible)
   acetaldehyde [cytoplasm] → acetaldehyde [extracellular]

218. acetaldehyde transport
   acetaldehyde [extracellular] → acetaldehyde [cytoplasm]

219. ethylnitronate:oxygen 2-oxidoreductase (nitrite-forming) (reversible) (No1)
   acetaldehyde + FMN + 2 H+ + H2O + Nitrite + 4.3403e-08 prot_P47177 → FMNH2 + oxygen + Ethylnitronate  (cytoplasm)
   Genes: YJR149W

220. riboflavin-5-phosphate phosphohydrolase (No1)
   FMN + H2O + 2.9899e-07 prot_P52290 → phosphate + riboflavin  (cytoplasm)
   Genes: DIA3 [YDL024C]

221. riboflavin transport
   riboflavin [cytoplasm] → riboflavin [mitochondrion]

222. riboflavin-5-phosphate phosphohydrolase (reversible) (No1)
   phosphate + riboflavin + 2.9899e-07 prot_P52290 → FMN + H2O  (cytoplasm)
   Genes: DIA3 [YDL024C]

223. fumarate reductase (FMN) (reversible) (No1)
   FMN + succinate + 1.8038e-05 prot_P32614 → FMNH2 + fumarate  (cytoplasm)
   Genes: FRD1 [YEL047C]

224. NADPH2:quinone oxidoreductase (reversible) (No1)
   NADP(+) + 2 1,4-benzosemiquinone + 6.6613e-05 prot_P38230 → H+ + NADPH + 2 quinone  (cytoplasm)
   Genes: ZTA1 [YBR046C]

225. NADPH2:quinone oxidoreductase (No1)
   H+ + NADPH + 2 quinone + 6.6613e-05 prot_P38230 → NADP(+) + 2 1,4-benzosemiquinone  (cytoplasm)
   Genes: ZTA1 [YBR046C]

226. Fe(II):NADP+ oxidoreductase (reversible) (arm)
   H+ + 2 iron(2+) + NADP(+) → pmet_r_4275_REV  (cytoplasm)
   Genes: FRE8 [YLR047C] or FRE2 [YKL220C] or FRE1 [YLR214W] or FRE4 [YNR060W] or FRE7 [YOL152W] or FRE3 [YOR381W] or FRE5 [YOR384W]

227. Fe(II):NADP+ oxidoreductase (reversible) (No1)
   3.3711e-05 prot_Q12209 [cytoplasm] + pmet_r_4275_REV [cytoplasm] → NADPH [cytoplasm] + 2 iron(3+) [extracellular]
   Genes: FRE8 [YLR047C]

228. Fe(II):NADP+ oxidoreductase (arm)
   NADPH [cytoplasm] + 2 iron(3+) [extracellular] → pmet_r_4275 [cytoplasm]
   Genes: FRE8 [YLR047C] or FRE2 [YKL220C] or FRE1 [YLR214W] or FRE4 [YNR060W] or FRE7 [YOL152W] or FRE3 [YOR381W] or FRE5 [YOR384W]

229. Fe(II):NADP+ oxidoreductase (No1)
   pmet_r_4275 + 7.0862e-05 prot_Q12209 → H+ + 2 iron(2+) + NADP(+)  (cytoplasm)
   Genes: FRE8 [YLR047C]

230. iron (II) transport
   iron(2+) [cytoplasm] → iron(2+) [mitochondrion]

231. Fe(II):oxygen oxidoreductase; Fe2+:oxygen oxidoreductase (No1)
   4 H+ [mitochondrion] + 4 iron(2+) [mitochondrion] + oxygen [mitochondrion] + 0.00012626 prot_Q07540 [cytoplasm] → 2 H2O [mitochondrion] + 4 iron(3+) [mitochondrion]
   Genes: YFH1 [YDL120W]

232. Fe(II):oxygen oxidoreductase; Fe2+:oxygen oxidoreductase (reversible) (No1)
   2 H2O [mitochondrion] + 4 iron(3+) [mitochondrion] + 0.00012626 prot_Q07540 [cytoplasm] → 4 H+ [mitochondrion] + 4 iron(2+) [mitochondrion] + oxygen [mitochondrion]
   Genes: YFH1 [YDL120W]

233. Fe(II):NADP+ oxidoreductase (reversible) (No1)
   H+ [cytoplasm] + 2 iron(2+) [cytoplasm] + NADP(+) [cytoplasm] + 0.00013889 prot_Q12473 [cytoplasm] → NADPH [cytoplasm] + 2 iron(3+) [vacuole]
   Genes: FRE6 [YLL051C]

234. Fe(II):NADP+ oxidoreductase (No1)
   NADPH [cytoplasm] + 2 iron(3+) [vacuole] + 0.00013889 prot_Q12473 [cytoplasm] → H+ [cytoplasm] + 2 iron(2+) [cytoplasm] + NADP(+) [cytoplasm]
   Genes: FRE6 [YLL051C]

235. Fe(II):NADP+ oxidoreductase (No2)
   pmet_r_4275 + 0.00013889 prot_P36033 → H+ + 2 iron(2+) + NADP(+)  (cytoplasm)
   Genes: FRE2 [YKL220C]

236. Fe(II):NADP+ oxidoreductase (No3)
   pmet_r_4275 + 0.00013889 prot_P32791 → H+ + 2 iron(2+) + NADP(+)  (cytoplasm)
   Genes: FRE1 [YLR214W]

237. Fe(II):NADP+ oxidoreductase (No4)
   pmet_r_4275 + 0.00013889 prot_P53746 → H+ + 2 iron(2+) + NADP(+)  (cytoplasm)
   Genes: FRE4 [YNR060W]

238. Fe(II):NADP+ oxidoreductase (No5)
   pmet_r_4275 + 0.00013889 prot_Q12333 → H+ + 2 iron(2+) + NADP(+)  (cytoplasm)
   Genes: FRE7 [YOL152W]

239. Fe(II):NADP+ oxidoreductase (No6)
   pmet_r_4275 + 0.00013889 prot_Q08905 → H+ + 2 iron(2+) + NADP(+)  (cytoplasm)
   Genes: FRE3 [YOR381W]

240. Fe(II):NADP+ oxidoreductase (No7)
   pmet_r_4275 + 0.00013889 prot_Q08908 → H+ + 2 iron(2+) + NADP(+)  (cytoplasm)
   Genes: FRE5 [YOR384W]

241. Fe(II):NADP+ oxidoreductase (reversible) (No2)
   0.00013889 prot_P36033 [cytoplasm] + pmet_r_4275_REV [cytoplasm] → NADPH [cytoplasm] + 2 iron(3+) [extracellular]
   Genes: FRE2 [YKL220C]

242. Fe(II):NADP+ oxidoreductase (reversible) (No3)
   0.00013889 prot_P32791 [cytoplasm] + pmet_r_4275_REV [cytoplasm] → NADPH [cytoplasm] + 2 iron(3+) [extracellular]
   Genes: FRE1 [YLR214W]

243. Fe(II):NADP+ oxidoreductase (reversible) (No4)
   0.00013889 prot_P53746 [cytoplasm] + pmet_r_4275_REV [cytoplasm] → NADPH [cytoplasm] + 2 iron(3+) [extracellular]
   Genes: FRE4 [YNR060W]

244. Fe(II):NADP+ oxidoreductase (reversible) (No5)
   0.00013889 prot_Q12333 [cytoplasm] + pmet_r_4275_REV [cytoplasm] → NADPH [cytoplasm] + 2 iron(3+) [extracellular]
   Genes: FRE7 [YOL152W]

245. Fe(II):NADP+ oxidoreductase (reversible) (No6)
   0.00013889 prot_Q08905 [cytoplasm] + pmet_r_4275_REV [cytoplasm] → NADPH [cytoplasm] + 2 iron(3+) [extracellular]
   Genes: FRE3 [YOR381W]